One subsystem of 2702.473 (emmamglass/bacterialvaginosis_interactions), a genome-scale metabolic model of Gardnerella vaginalis: 12 reactions and 10 genes.
The model file names no subsystems; reactions are grouped by the subsystem or pathway that their identifiers have in BiGG, VMH, KEGG or MetaCyc, so a group may be only a fragment of its pathway.
The model names genes by KEGG entries, such as gva:HMPREF0424_0240. These are probably homologs, not this organism's own genes.

1. UDP-N-acetylmuramate:NADP+ oxidoreductase, EC 1.1.1.158, 1.3.1.98
   NADP + UDP-MurNAc <-> NADPH + UDP-N-acetylglucosamine enolpyruvate + H+  (cytosol)
   Genes: gva:HMPREF0424_0240

2. UDP-N-acetylmuramate:NADP+ oxidoreductase, EC 1.1.1.158, 1.3.1.98
   NAD + UDP-MurNAc <-> NADH + H+ + UDP-N-acetylglucosamine enolpyruvate  (cytosol)
   Genes: gva:HMPREF0424_0240

3. chitobiose N-acetylglucosaminohydrolase, EC 3.2.1.52
   Chitobiose + H2O <-> 2 N-Acetyl-beta-D-glucosamine  (cytosol)
   Genes: rim:ROI_35740

4. Udp-4-Deoxy-4-Formamido-L-Arabinose:Undecaprenyl-Phosphate 4-Deoxy-4-Formamido-L-Arabinosyltransferase, EC 2.4.2.-, 2.7.8.30
   UDP-L-Ara4FN + H+ + Undecaprenylphosphate <-> Undecaprenyl phosphate alpha-L-Ara4FN + UDP  (cytosol)
   Genes: dao:Desac_2864

5. N-Acetyl-D-glucosamine 6-phosphate 2-epimerase, EC 5.1.3.9
   N-Acetyl-D-glucosamine 6-phosphate <-> N-Acetylmannosamine 6-phosphate  (cytosol)
   Genes: gvg:HMPREF0421_20175

6. N-Acetyl-D-glucosamine-6-phosphate amidohydrolase, EC 3.5.1.25
   H2O + N-Acetyl-D-glucosamine 6-phosphate <-> Acetate + D-Glucosamine phosphate  (cytosol)
   Genes: gvg:HMPREF0421_20182

7. D-Glucosamine-6-Phosphate Aminohydrolase (Ketol Isomerizing), EC 3.5.99.6
   H2O + D-Glucosamine phosphate <-> NH3 + 6-O-phosphonato-beta-D-fructofuranose  (cytosol)
   Genes: gvh:HMPREF9231_0060

8. Phosphoglucosamine Mutase, EC 5.4.2.10
   D-Glucosamine phosphate <-> D-Glucosamine1-phosphate  (cytosol)
   Genes: gva:HMPREF0424_1148

9. Glucosamine-1-Phosphate N-Acetyltransferase, EC 2.3.1.157
   D-Glucosamine1-phosphate + Acetyl-CoA -> CoA + H+ + N-Acetyl-D-glucosamine1-phosphate  (cytosol)
   Genes: gva:HMPREF0424_1013

10. Udp-N-Acetylglucosamine Diphosphorylase, EC 2.7.7.23
   N-Acetyl-D-glucosamine1-phosphate + UTP <-> PPi + UDP-N-acetylglucosamine  (cytosol)
   Genes: gva:HMPREF0424_1013

11. Phosphoenolpyruvate:Udp-N-Acetyl-D-Glucosamine 1-Carboxyvinyl-Transferase, EC 2.5.1.7
   Phosphoenolpyruvate + UDP-N-acetylglucosamine -> UDP-N-acetylglucosamine enolpyruvate + Phosphate  (cytosol)
   Genes: gva:HMPREF0424_0206 or bcv:Bcav_3260

12. UDP-N-acetyl-D-glucosamine 2-epimerase, EC 5.1.3.14
   UDP-N-acetylglucosamine <-> UDP-N-acetyl-D-mannosamine  (cytosol)

Genes: gva:HMPREF0424_0240, gva:HMPREF0424_0206, bcv:Bcav_3260, rim:ROI_35740, dao:Desac_2864, gva:HMPREF0424_1013, gvg:HMPREF0421_20175, gvh:HMPREF9231_0060, gva:HMPREF0424_1148, gvg:HMPREF0421_20182

Subsystem: Amino sugar and nucleotide sugar metabolism